Generated by homology with MetaCyc database (JunGeng/Microbiota-D3), a genome-scale metabolic model of Lactobacillus ultunensis DSM 16047: subsystems with one or two reactions (part 1 of 4)

- (S)-lactate + NAD+ <-> NADH + H+ + pyruvate in the system. L-lactate dehydrogenase (EC 1.1.1.27), encoded by WP_007125480.1 or WP_007126520.1 or WP_007126779.1.
Subsystem: pyruvate fermentation to lactate

- beta-D-fructofuranose 6-phosphate + L-glutamine <-> D-Glucosamine phosphate + L-glutamate in the system. glutamine:fructose-6-phosphate amidotransferase;D-glucosamine-6-phosphate synthase;glutaminemdashfructose-6-phosphate transaminase;glucosamine:fructose-6-phosphate aminotransferase;L-glutaminemdashD-fructose-6-phosphate aminotransferase;glucosamine-fructose-6-phosphate aminotransferase (EC 2.6.1.16), encoded by WP_007125008.1.
- D-Glucosamine phosphate <-> alpha-D-glucosamine 1-phosphate in the system. phosphoglucosamine mutase (EC 5.4.2.10), encoded by WP_007125277.1.
Subsystem: CMP-legionaminate biosynthesis I

- D-glucose-6-phosphate <-> beta-D-fructofuranose 6-phosphate in the system. phosphohexose isomerase;phosphoglucose isomerase;glucose-6-phosphate isomerase;Glucose-6-phosphate isomerase;glucose 6-phosphate isomerase (EC 5.3.1.9), encoded by WP_007125324.1.
- beta-D-fructofuranose 6-phosphate + L-glutamine <-> D-Glucosamine phosphate + L-glutamate in the system. glutamine:fructose-6-phosphate amidotransferase;D-glucosamine-6-phosphate synthase;glutaminemdashfructose-6-phosphate transaminase;glucosamine:fructose-6-phosphate aminotransferase;L-glutaminemdashD-fructose-6-phosphate aminotransferase;glucosamine-fructose-6-phosphate aminotransferase (EC 2.6.1.16), encoded by WP_007125008.1.
Subsystem: UDP-N-acetyl-D-galactosamine biosynthesis III

- isopentenyl diphosphate <-> dimethylallyl diphosphate in the system. isopentenyl-diphosphate Delta-isomerase;isopentenyl-diphosphate delta-isomerase;isopentenyl diphosphate isomerase;isopentenyl pyrophosphate isomerase;IPP isomerase (EC 5.3.3.2), encoded by WP_040529693.1.
- D-glyceraldehyde 3-phosphate + H+ + pyruvate -> CO2 + 1-deoxy-D-xylulose 5-phosphate in the system. 1-deoxy-D-xylulose-5-phosphate synthase;1-deoxy-D-xylulose 5-phosphate synthase;1-deoxyxylulose-5-phosphate synthase (EC 2.2.1.7), encoded by WP_007126847.1.
Subsystem: methylerythritol phosphate pathway I

- isopentenyl diphosphate <-> dimethylallyl diphosphate in the system. isopentenyl-diphosphate Delta-isomerase;isopentenyl-diphosphate delta-isomerase;isopentenyl diphosphate isomerase;isopentenyl pyrophosphate isomerase;IPP isomerase (EC 5.3.3.2), encoded by WP_040529693.1.
- D-glyceraldehyde 3-phosphate + H+ + pyruvate -> CO2 + 1-deoxy-D-xylulose 5-phosphate in the system. 1-deoxy-D-xylulose-5-phosphate synthase;1-deoxy-D-xylulose 5-phosphate synthase;1-deoxyxylulose-5-phosphate synthase (EC 2.2.1.7), encoded by WP_007126847.1.
Subsystem: methylerythritol phosphate pathway II

- isopentenyl diphosphate <-> dimethylallyl diphosphate in the system. isopentenyl-diphosphate Delta-isomerase;isopentenyl-diphosphate delta-isomerase;isopentenyl diphosphate isomerase;isopentenyl pyrophosphate isomerase;IPP isomerase (EC 5.3.3.2), encoded by WP_040529693.1.
- dimethylallyl diphosphate + isopentenyl diphosphate -> geranyl diphosphate + diphosphate in the system. geranyl pyrophosphate synthase;dimethylallyltransferase;geranylpyrophosphate synthase;geranyl diphosphate synthase;dimethylallyltranstransferase (EC 2.5.1.1), encoded by WP_007125352.1.
Subsystem: mono-trans, poly-cis decaprenyl phosphate biosynthesis

- IMP + NAD+ + H2O <-> NADH + H+ + XMP in the system. IMP dehydrogenase;inosine-5'-monophosphate dehydrogenase;inosine 5'-monophosphate dehydrogenase (EC 1.1.1.205), encoded by WP_007126667.1.
Subsystem: inosine 5'-phosphate degradation

- L-gulonate + NAD+ -> (2S,3S,4S)-2,3,4,6-tetrahydroxy-5-oxohexanoate + NADH + H+ in the system. L-gulonate 5-dehydrogenase (EC 1.1.1.380), encoded by WP_007125590.1.
Subsystem: L-gulonate degradation

- hypoxanthine + 5-phospho-alpha-D-ribose 1-diphosphate -> IMP + diphosphate in the system. hypoxanthine phosphoribosyltransferase (EC 2.4.2.8), encoded by WP_007125182.1 or WP_007125651.1.
- adenosine + H+ + H2O -> ammonium + inosine in the system. adenosine deaminase (EC 3.5.4.4), encoded by WP_007126537.1.
Subsystem: adenine and adenosine salvage III

- hypoxanthine + 5-phospho-alpha-D-ribose 1-diphosphate -> IMP + diphosphate in the system. hypoxanthine phosphoribosyltransferase (EC 2.4.2.8), encoded by WP_007125182.1 or WP_007125651.1.
- adenine + 5-phospho-alpha-D-ribose 1-diphosphate -> AMP + diphosphate in the system. adenine phosphoribosyltransferase (EC 2.4.2.7), encoded by WP_007126298.1.
Subsystem: adenine salvage

- L-cysteine + -Cys- -> L-alanine + 3-disulfanylalanine residue in the system. cysteine desulfurase;L-cysteine desulfurase (EC 2.8.1.7), encoded by WP_007125400.1 or WP_007126370.1.
Subsystem: [2Fe-2S] iron-sulfur cluster biosynthesis

- acetoacetyl-CoA + acetyl-CoA + H2O <-> (S)-3-hydroxy-3-methylglutaryl-CoA + CoA + H+ in the system. hydroxymethylglutaryl CoA synthase;hydroxymethylglutaryl-CoA synthase;hydroxymethyl glutaryl-CoA synthase (EC 2.3.3.10), encoded by WP_007125195.1.
Subsystem: ferrichrome A biosynthesis

- 2 acetyl-CoA <-> acetoacetyl-CoA + CoA in the system. acetyl-CoA C-acetyltransferase;acetoacetyl-CoA thiolase;acetyl-CoA acetyltransferase;acetoacetyl-CoA beta-ketothiolase (EC 2.3.1.9), encoded by WP_007125194.1 or WP_040529346.1.
- acetoacetyl-CoA + acetyl-CoA + H2O <-> (S)-3-hydroxy-3-methylglutaryl-CoA + CoA + H+ in the system. hydroxymethylglutaryl CoA synthase;hydroxymethylglutaryl-CoA synthase;hydroxymethyl glutaryl-CoA synthase (EC 2.3.3.10), encoded by WP_007125195.1.
Subsystem: ketogenesis

- L-homoserine + succinyl-CoA -> CoA + O-succinyl-L-homoserine in the system. homoserine O-succinyltransferase (EC 2.3.1.46), encoded by WP_007126293.1.
Subsystem: L-methionine biosynthesis I

- 4-(beta-D-ribofuranosyl)-N-succinylaminobenzene 5'-phosphate -> 4-(beta-D-ribofuranosyl)aminobenzene-5'-phosphate + fumarate in the system. 4-(beta-D-ribofuranosyl)-N-succinylaminobenzene 5'-phosphate lyase, encoded by WP_007125952.1.
Subsystem: tetrahydromethanopterin biosynthesis

- guanine + 5-phospho-alpha-D-ribose 1-diphosphate -> GMP + diphosphate in the system. guanine phosphoribosyltransferase (EC 2.4.2.8), encoded by WP_007125182.1 or WP_007125651.1.
Subsystem: guanine and guanosine salvage

- guanosine + H2O -> D-Ribose + guanine in the system. guanosine nucleosidase;guanosine deaminase (EC 3.2.2.1), encoded by WP_007125446.1.
- guanine + 5-phospho-alpha-D-ribose 1-diphosphate -> GMP + diphosphate in the system. guanine phosphoribosyltransferase (EC 2.4.2.8), encoded by WP_007125182.1 or WP_007125651.1.
Subsystem: guanine and guanosine salvage II

- GTP + 3 H2O -> 2,5-diamino-6-(5-phospho-D-ribosylamino)pyrimidin-4(3H)-one + formate + diphosphate + 2 H+ in the system. GTP cyclohydrolase II (EC 3.5.4.25), encoded by WP_007125662.1.
Subsystem: 6-hydroxymethyl-dihydropterin diphosphate biosynthesis III (Chlamydia)

- an oxidized electron carrier + glycine + GTP + (-)CH2H4folate + H2O + a tRNA uridine34 -> DIHYDROFOLATE-GLU-N + A(H2) + GDP + 2 H+ + phosphate + 5-carbo-me-ami-me-ur-34-tRNALeu in the system. 5-carboxymethylaminomethyluridineuridine-[tRNA] synthase;5-carboxymethylaminomethyluridine-tRNA synthase, encoded by WP_007125861.1.
- L-cysteine + -Cys- -> L-alanine + C15812 in the system. cysteine desulfurase;L-cysteine:[protein cysteine] sulfurtransferase, encoded by WP_007125400.1 or WP_007126370.1.
Subsystem: tRNA-uridine 2-thiolation (yeast mitochondria)

- dimethylallyl diphosphate + isopentenyl diphosphate -> geranyl diphosphate + diphosphate in the system. geranyl pyrophosphate synthase;dimethylallyltransferase;geranylpyrophosphate synthase;geranyl diphosphate synthase;dimethylallyltranstransferase (EC 2.5.1.1), encoded by WP_007125352.1.
Subsystem: (3R)-linalool biosynthesis

- dimethylallyl diphosphate + isopentenyl diphosphate -> geranyl diphosphate + diphosphate in the system. geranyl pyrophosphate synthase;dimethylallyltransferase;geranylpyrophosphate synthase;geranyl diphosphate synthase;dimethylallyltranstransferase (EC 2.5.1.1), encoded by WP_007125352.1.
Subsystem: (3S)-linalool biosynthesis

- dimethylallyl diphosphate + isopentenyl diphosphate -> geranyl diphosphate + diphosphate in the system. geranyl pyrophosphate synthase;dimethylallyltransferase;geranylpyrophosphate synthase;geranyl diphosphate synthase;dimethylallyltranstransferase (EC 2.5.1.1), encoded by WP_007125352.1.
Subsystem: geranyl diphosphate biosynthesis

- dimethylallyl diphosphate + isopentenyl diphosphate -> geranyl diphosphate + diphosphate in the system. geranyl pyrophosphate synthase;dimethylallyltransferase;geranylpyrophosphate synthase;geranyl diphosphate synthase;dimethylallyltranstransferase (EC 2.5.1.1), encoded by WP_007125352.1.
Subsystem: ipsdienol biosynthesis

- dimethylallyl diphosphate + isopentenyl diphosphate -> geranyl diphosphate + diphosphate in the system. geranyl pyrophosphate synthase;dimethylallyltransferase;geranylpyrophosphate synthase;geranyl diphosphate synthase;dimethylallyltranstransferase (EC 2.5.1.1), encoded by WP_007125352.1.
Subsystem: linalool biosynthesis I

- dimethylallyl diphosphate + isopentenyl diphosphate -> geranyl diphosphate + diphosphate in the system. geranyl pyrophosphate synthase;dimethylallyltransferase;geranylpyrophosphate synthase;geranyl diphosphate synthase;dimethylallyltranstransferase (EC 2.5.1.1), encoded by WP_007125352.1.
Subsystem: viridicatumtoxin biosynthesis

- L-serine + H4PteGlun <-> glycine + (-)CH2H4folate + H2O in the system. serine hydroxymethyltransferase;5,10-methylenetetrahydrofolate:glycine hydroxymethyltransferase (EC 2.1.2.1), encoded by WP_007126763.1.
- ATP + formate + H4PteGlun <-> ADP + FORMYL-THF-GLU-N + phosphate in the system. formate--tetrahydrofolate ligase;formate:tetrahydrofolate ligase;formyltetrahydrofolate synthetase;formate:tetrahydropteroylpolyglutamate ligase;formate-tetrahydrofolate ligase (EC 6.3.4.3), encoded by WP_007126222.1.
Subsystem: folate polyglutamylation

- L-serine + H4PteGlun <-> glycine + (-)CH2H4folate + H2O in the system. serine hydroxymethyltransferase;5,10-methylenetetrahydrofolate:glycine hydroxymethyltransferase (EC 2.1.2.1), encoded by WP_007126763.1.
Subsystem: glycine betaine degradation I

- L-serine + H4PteGlun <-> glycine + (-)CH2H4folate + H2O in the system. serine hydroxymethyltransferase;5,10-methylenetetrahydrofolate:glycine hydroxymethyltransferase (EC 2.1.2.1), encoded by WP_007126763.1.
Subsystem: glycine betaine degradation II (mammalian)

- L-serine + H4PteGlun <-> glycine + (-)CH2H4folate + H2O in the system. serine hydroxymethyltransferase;5,10-methylenetetrahydrofolate:glycine hydroxymethyltransferase (EC 2.1.2.1), encoded by WP_007126763.1.
Subsystem: glycine biosynthesis I

- L-serine + H4PteGlun <-> glycine + (-)CH2H4folate + H2O in the system. serine hydroxymethyltransferase;5,10-methylenetetrahydrofolate:glycine hydroxymethyltransferase (EC 2.1.2.1), encoded by WP_007126763.1.
Subsystem: photorespiration

- N-monoacetylchitobiose 6'-phosphate + H2O -> GLUM + N-Acetyl-D-glucosamine 6-phosphate in the system. monoacetylchitobiose-6-phosphate hydrolase (EC 3.2.1.86), encoded by WP_007126689.1.
Subsystem: chitobiose degradation

- glycolate + NAD+ <-> glyoxylate + NADH + H+ in the system. glyoxylate reductase;glycolate dehydrogenase (EC 1.1.1.26), encoded by WP_007125518.1.
Subsystem: D-xylose degradation IV

- glycolate + NAD+ <-> glyoxylate + NADH + H+ in the system. glyoxylate reductase;glycolate dehydrogenase (EC 1.1.1.26), encoded by WP_007125518.1.
Subsystem: L-arabinose degradation IV

- glycerone phosphate + NADH-P-OR-NOP + H+ -> sn-glycerol 3-phosphate + NAD(P)+ in the system. glycerol-3-phosphate dehydrogenase (EC 1.1.1.94), encoded by WP_007125243.1.
- CTP + 1-acyl-2-hexadecenoyl-sn-glycero-3-phosphate + H+ -> CDP-DAG + diphosphate in the system. phosphatidate cytidylyltransferase;CTP:phosphatidate cytidyltransferase;CDP-diacylglycerol synthase (EC 2.7.7.41), encoded by WP_007126320.1.
Subsystem: CDP-diacylglycerol biosynthesis I

- alpha-D-glucosamine 6-phosphate + H2O <-> ammonium + beta-D-fructofuranose 6-phosphate in the system. glucosamine 6-phosphate isomerase;glucosamine-6-phosphate deaminase (EC 3.5.99.6), encoded by WP_007125887.1.
- N-Acetyl-D-glucosamine 6-phosphate + H2O -> acetate + D-Glucosamine phosphate in the system. N-acetylglucosamine-6-phosphate deacetylase (EC 3.5.1.25), encoded by WP_040530133.1.
Subsystem: N-acetylglucosamine degradation I

- alpha-D-glucosamine 6-phosphate + H2O <-> ammonium + beta-D-fructofuranose 6-phosphate in the system. glucosamine 6-phosphate isomerase;glucosamine-6-phosphate deaminase (EC 3.5.99.6), encoded by WP_007125887.1.
Subsystem: chitin degradation I (archaea)

- alpha-D-glucosamine 6-phosphate + H2O <-> ammonium + beta-D-fructofuranose 6-phosphate in the system. glucosamine 6-phosphate isomerase;glucosamine-6-phosphate deaminase (EC 3.5.99.6), encoded by WP_007125887.1.
- N-Acetyl-D-glucosamine 6-phosphate + H2O -> acetate + D-Glucosamine phosphate in the system. N-acetylglucosamine-6-phosphate deacetylase (EC 3.5.1.25), encoded by WP_040530133.1.
Subsystem: chitin derivatives degradation

- ATP + D-Glucose -> ADP + D-glucose-6-phosphate + H+ in the system. glucokinase;alpha-D-glucopyranose 6-kinase;ATP:D-glucose 6-phosphotransferase;hexokinase (EC 2.7.1.1, 2.7.1.2), encoded by WP_007125464.1 or WP_007126727.1.
- alpha-D-glucopyranose 1-phosphate <-> D-glucose-6-phosphate in the system. phosphoglucomutase;alpha-phosphoglucomutase (EC 5.4.2.2), encoded by WP_007125251.1.
Subsystem: GDP-glucose biosynthesis

- ATP + D-Glucose -> ADP + D-glucose-6-phosphate + H+ in the system. glucokinase;alpha-D-glucopyranose 6-kinase;ATP:D-glucose 6-phosphotransferase;hexokinase (EC 2.7.1.1, 2.7.1.2), encoded by WP_007125464.1 or WP_007126727.1.
- alpha-D-glucopyranose 1-phosphate <-> D-glucose-6-phosphate in the system. phosphoglucomutase;alpha-phosphoglucomutase (EC 5.4.2.2), encoded by WP_007125251.1.
Subsystem: glucose and glucose-1-phosphate degradation

- ATP + D-Glucose -> ADP + D-glucose-6-phosphate + H+ in the system. glucokinase;alpha-D-glucopyranose 6-kinase;ATP:D-glucose 6-phosphotransferase;hexokinase (EC 2.7.1.1, 2.7.1.2), encoded by WP_007125464.1 or WP_007126727.1.
- alpha-D-glucopyranose 1-phosphate <-> D-glucose-6-phosphate in the system. phosphoglucomutase;alpha-phosphoglucomutase (EC 5.4.2.2), encoded by WP_007125251.1.
Subsystem: glycogen degradation I

- alpha,alpha-trehalose 6-phosphate + H2O -> D-glucose-6-phosphate + D-Glucose in the system. trehalose-6-phosphate hydrolase (EC 3.2.1.93), encoded by WP_007125593.1 or WP_007125974.1 or WP_007126766.1.
- ATP + D-Glucose -> ADP + D-glucose-6-phosphate + H+ in the system. glucokinase;alpha-D-glucopyranose 6-kinase;ATP:D-glucose 6-phosphotransferase;hexokinase (EC 2.7.1.1, 2.7.1.2), encoded by WP_007125464.1 or WP_007126727.1.
Subsystem: trehalose degradation I (low osmolarity)

- ATP + D-Glucose -> ADP + D-glucose-6-phosphate + H+ in the system. glucokinase;alpha-D-glucopyranose 6-kinase;ATP:D-glucose 6-phosphotransferase;hexokinase (EC 2.7.1.1, 2.7.1.2), encoded by WP_007125464.1 or WP_007126727.1.
Subsystem: trehalose degradation II (cytosolic)

- ATP + D-Glucose -> ADP + D-glucose-6-phosphate + H+ in the system. glucokinase;alpha-D-glucopyranose 6-kinase;ATP:D-glucose 6-phosphotransferase;hexokinase (EC 2.7.1.1, 2.7.1.2), encoded by WP_007125464.1 or WP_007126727.1.
- beta-D-glucopyranose 1-phosphate <-> beta-D-glucose 6-phosphate in the system. beta-phosphoglucomutase (EC 5.4.2.6), encoded by WP_007125977.1.
Subsystem: trehalose degradation IV

- ATP + D-Glucose -> ADP + D-glucose-6-phosphate + H+ in the system. glucokinase;alpha-D-glucopyranose 6-kinase;ATP:D-glucose 6-phosphotransferase;hexokinase (EC 2.7.1.1, 2.7.1.2), encoded by WP_007125464.1 or WP_007126727.1.
- alpha-D-glucopyranose 1-phosphate <-> D-glucose-6-phosphate in the system. phosphoglucomutase;alpha-phosphoglucomutase (EC 5.4.2.2), encoded by WP_007125251.1.
Subsystem: trehalose degradation V

- alpha-D-glucopyranose 1-phosphate + H+ + UTP <-> UDP-alpha-D-glucose + diphosphate in the system. UTP-glucose-1-phosphate uridylyltransferase;UTP--glucose-1-phosphate uridylyltransferase;UDP-glucose pyrophosphorylase;UTPmdashglucose-1-phosphate uridylyltransferase;UTP:glucose-1-phosphate uridylyltransferase;UDP-galactose/glucose pyrophosphorylase;UDP-D-glucose pyrophosphorylase (EC 2.7.7.64, 2.7.7.9), encoded by WP_007125192.1. PMID 16829585.
- alpha-D-glucopyranose 1-phosphate <-> D-glucose-6-phosphate in the system. phosphoglucomutase;alpha-phosphoglucomutase (EC 5.4.2.2), encoded by WP_007125251.1.
Subsystem: UDP-alpha-D-glucose biosynthesis I

- ATP + alpha-D-glucopyranose 1-phosphate + H+ -> ADP-alpha-D-glucose + diphosphate in the system. ADP-glucose pyrophosphorylase;glucose 1-phosphate adenylyltransferase;glucose-1-phosphate adenylyltransferase (EC 2.7.7.27), encoded by WP_007125246.1.
- alpha-D-glucopyranose 1-phosphate <-> D-glucose-6-phosphate in the system. phosphoglucomutase;alpha-phosphoglucomutase (EC 5.4.2.2), encoded by WP_007125251.1.
Subsystem: glycogen biosynthesis I (from ADP-D-Glucose)

- D-glucose-6-phosphate + NADP+ -> 6-phospho D-glucono-1,5-lactone + NADPH + H+ in the system. glucose-6-phosphate dehydrogenase;glucose-6-phosphate 1-dehydrogenase;NADP+-dependent glucose-6-phosphate dehydrogenase (EC 1.1.1.49), encoded by WP_007126923.1.
Subsystem: NAD/NADP-NADH/NADPH cytosolic interconversion (yeast)

- D-glucose-6-phosphate + NADP+ -> 6-phospho D-glucono-1,5-lactone + NADPH + H+ in the system. glucose-6-phosphate dehydrogenase;glucose-6-phosphate 1-dehydrogenase;NADP+-dependent glucose-6-phosphate dehydrogenase (EC 1.1.1.49), encoded by WP_007126923.1.
- D-glucose-6-phosphate <-> beta-D-fructofuranose 6-phosphate in the system. phosphohexose isomerase;phosphoglucose isomerase;glucose-6-phosphate isomerase;Glucose-6-phosphate isomerase;glucose 6-phosphate isomerase (EC 5.3.1.9), encoded by WP_007125324.1.
Subsystem: formaldehyde oxidation I

- D-glucose-6-phosphate + NADP+ -> 6-phospho D-glucono-1,5-lactone + NADPH + H+ in the system. glucose-6-phosphate dehydrogenase;glucose-6-phosphate 1-dehydrogenase;NADP+-dependent glucose-6-phosphate dehydrogenase (EC 1.1.1.49), encoded by WP_007126923.1.
- D-gluconate 6-phosphate + NADP+ -> CO2 + NADPH + D-ribulose 5-phosphate in the system. 6-phosphogluconate dehydrogenase, decarboxylating;6-phosphogluconate dehydrogenase (decarboxylating) (EC 1.1.1.44), encoded by WP_007125863.1.
Subsystem: pentose phosphate pathway (oxidative branch) I

- D-glucose-6-phosphate + NADP+ -> 6-phospho D-glucono-1,5-lactone + NADPH + H+ in the system. glucose-6-phosphate dehydrogenase;glucose-6-phosphate 1-dehydrogenase;NADP+-dependent glucose-6-phosphate dehydrogenase (EC 1.1.1.49), encoded by WP_007126923.1.
Subsystem: superpathway of glycolysis and the Entner-Doudoroff pathway

- di-trans,octa-cis-undecaprenyl phosphate + UDP-N-acetyl-alpha-D-glucosamine -> N-acetyl-alpha-D-glucosaminyldiphospho-ditrans,octacis-undecaprenol + UMP in the system. undecaprenyl-phosphate N-acetylglucosaminyl 1-phosphate transferase;UDP-N-acetylglucosaminemdashundecaprenyl-phosphate N-acetylglucosaminephosphotransferase (EC 2.7.8.33), encoded by WP_007125233.1.
Subsystem: Escherichia coli serotype O86 O-antigen biosynthesis

- di-trans,octa-cis-undecaprenyl phosphate + UDP-N-acetyl-alpha-D-glucosamine -> N-acetyl-alpha-D-glucosaminyldiphospho-ditrans,octacis-undecaprenol + UMP in the system. undecaprenyl-phosphate N-acetylglucosaminyl 1-phosphate transferase;UDP-N-acetylglucosaminemdashundecaprenyl-phosphate N-acetylglucosaminephosphotransferase (EC 2.7.8.33), encoded by WP_007125233.1.
Subsystem: Escherichia coli serotype O9a O-antigen biosynthesis

- di-trans,octa-cis-undecaprenyl phosphate + UDP-N-acetyl-alpha-D-glucosamine -> N-acetyl-alpha-D-glucosaminyldiphospho-ditrans,octacis-undecaprenol + UMP in the system. undecaprenyl-phosphate N-acetylglucosaminyl 1-phosphate transferase;UDP-N-acetylglucosaminemdashundecaprenyl-phosphate N-acetylglucosaminephosphotransferase (EC 2.7.8.33), encoded by WP_007125233.1.
Subsystem: beta-D-galactosaminyl-(1rarr3)-N-acetyl-alpha-D-galactosamine biosynthesis

- di-trans,octa-cis-undecaprenyl phosphate + UDP-N-acetyl-alpha-D-glucosamine -> N-acetyl-alpha-D-glucosaminyldiphospho-ditrans,octacis-undecaprenol + UMP in the system. undecaprenyl-phosphate N-acetylglucosaminyl 1-phosphate transferase;UDP-N-acetylglucosaminemdashundecaprenyl-phosphate N-acetylglucosaminephosphotransferase (EC 2.7.8.33), encoded by WP_007125233.1.
Subsystem: enterobacterial common antigen biosynthesis

- ATP + (R)-glycerate -> 2-phospho-D-glycerate + ADP + H+ in the system. glycerate 2-kinase (EC 2.7.1.165), encoded by WP_007125282.1.
Subsystem: 2-O-alpha-mannosyl-D-glycerate degradation

- ATP + (R)-glycerate -> 2-phospho-D-glycerate + ADP + H+ in the system. glycerate 2-kinase (EC 2.7.1.165), encoded by WP_007125282.1.
Subsystem: D-galactarate degradation I

- ATP + (R)-glycerate -> 2-phospho-D-glycerate + ADP + H+ in the system. glycerate 2-kinase (EC 2.7.1.165), encoded by WP_007125282.1.
Subsystem: D-glucarate degradation I

- ATP + (R)-glycerate -> 2-phospho-D-glycerate + ADP + H+ in the system. glycerate 2-kinase (EC 2.7.1.165), encoded by WP_007125282.1.
Subsystem: glycolate and glyoxylate degradation I

- alpha-D-galactopyranose + ATP <-> ADP + alpha-D-galactose 1-phosphate + H+ in the system. galactokinase (EC 2.7.1.6), encoded by WP_007126483.1.
- UDP-alpha-D-glucose <-> UDP-alpha-D-galactose in the system. UDP-glucose 4-epimerase;UDP-galactose 4-epimerase;UDP-D-glucose/UDP-D-galactose 4-epimerase;UDP-glucose-4-epimerase (EC 5.1.3.2), encoded by WP_007126489.1.
Subsystem: D-galactose detoxification

- (S)-malate <-> fumarate + H2O in the system. fumarase;fumarate hydratase;fumarase C;fumarase A;fumarase B (EC 4.2.1.2), encoded by WP_007125478.1.
Subsystem: TCA cycle I (prokaryotic)

- (S)-malate <-> fumarate + H2O in the system. fumarase;fumarate hydratase;fumarase C;fumarase A;fumarase B (EC 4.2.1.2), encoded by WP_007125478.1.
Subsystem: TCA cycle II (plants and fungi)

- (S)-malate <-> fumarate + H2O in the system. fumarase;fumarate hydratase;fumarase C;fumarase A;fumarase B (EC 4.2.1.2), encoded by WP_007125478.1.
Subsystem: TCA cycle III (animals)

- (S)-malate <-> fumarate + H2O in the system. fumarase;fumarate hydratase;fumarase C;fumarase A;fumarase B (EC 4.2.1.2), encoded by WP_007125478.1.
Subsystem: TCA cycle IV (2-oxoglutarate decarboxylase)

- (S)-malate <-> fumarate + H2O in the system. fumarase;fumarate hydratase;fumarase C;fumarase A;fumarase B (EC 4.2.1.2), encoded by WP_007125478.1.
Subsystem: TCA cycle V (2-oxoglutarate:ferredoxin oxidoreductase)

- (S)-malate <-> fumarate + H2O in the system. fumarase;fumarate hydratase;fumarase C;fumarase A;fumarase B (EC 4.2.1.2), encoded by WP_007125478.1.
Subsystem: TCA cycle VII (acetate-producers)

- (S)-malate <-> fumarate + H2O in the system. fumarase;fumarate hydratase;fumarase C;fumarase A;fumarase B (EC 4.2.1.2), encoded by WP_007125478.1.
Subsystem: TCA cycle VIII (helicobacter)

- (S)-malate <-> fumarate + H2O in the system. fumarase;fumarate hydratase;fumarase C;fumarase A;fumarase B (EC 4.2.1.2), encoded by WP_007125478.1.
- CoA + NAD+ + pyruvate -> acetyl-CoA + CO2 + NADH in the system. pyruvate dehydrogenase, encoded by WP_007125668.1.
Subsystem: anaerobic energy metabolism (invertebrates, mitochondrial)

- (S)-malate <-> fumarate + H2O in the system. fumarase;fumarate hydratase;fumarase C;fumarase A;fumarase B (EC 4.2.1.2), encoded by WP_007125478.1.
- ATP + hydrogencarbonate + pyruvate -> ADP + oxaloacetate + H+ + phosphate in the system. pyruvate carboxylase (EC 6.4.1.1), encoded by WP_007126464.1.
Subsystem: incomplete reductive TCA cycle

- (S)-malate <-> fumarate + H2O in the system. fumarase;fumarate hydratase;fumarase C;fumarase A;fumarase B (EC 4.2.1.2), encoded by WP_007125478.1.
Subsystem: methylaspartate cycle

- (S)-malate <-> fumarate + H2O in the system. fumarase;fumarate hydratase;fumarase C;fumarase A;fumarase B (EC 4.2.1.2), encoded by WP_007125478.1.
- hydrogencarbonate + phosphoenolpyruvate -> oxaloacetate + phosphate in the system. phosphoenolpyruvate carboxylase (EC 4.1.1.31), encoded by WP_007125689.1.
Subsystem: partial TCA cycle (obligate autotrophs)

- (S)-malate <-> fumarate + H2O in the system. fumarase;fumarate hydratase;fumarase C;fumarase A;fumarase B (EC 4.2.1.2), encoded by WP_007125478.1.
Subsystem: pyruvate fermentation to propanoate I

- (S)-malate <-> fumarate + H2O in the system. fumarase;fumarate hydratase;fumarase C;fumarase A;fumarase B (EC 4.2.1.2), encoded by WP_007125478.1.
- hydrogencarbonate + phosphoenolpyruvate -> oxaloacetate + phosphate in the system. phosphoenolpyruvate carboxylase (EC 4.1.1.31), encoded by WP_007125689.1.
Subsystem: reductive TCA cycle I

- (S)-malate <-> fumarate + H2O in the system. fumarase;fumarate hydratase;fumarase C;fumarase A;fumarase B (EC 4.2.1.2), encoded by WP_007125478.1.
Subsystem: reductive TCA cycle II

- (S)-malate <-> fumarate + H2O in the system. fumarase;fumarate hydratase;fumarase C;fumarase A;fumarase B (EC 4.2.1.2), encoded by WP_007125478.1.
Subsystem: superpathway of glyoxylate cycle and fatty acid degradation

- ATP + beta-D-fructofuranose -> ADP + beta-D-fructofuranose 6-phosphate + H+ in the system. fructokinase;ATP:D-fructose 6-phosphotransferase;manno(fructo)kinase (EC 2.7.1.4), encoded by WP_007125843.1.
Subsystem: D-sorbitol degradation I

- ATP + beta-D-fructofuranose -> ADP + beta-D-fructofuranose 6-phosphate + H+ in the system. fructokinase;ATP:D-fructose 6-phosphotransferase;manno(fructo)kinase (EC 2.7.1.4), encoded by WP_007125843.1.
Subsystem: mannitol cycle

- ATP + beta-D-fructofuranose -> ADP + beta-D-fructofuranose 6-phosphate + H+ in the system. fructokinase;ATP:D-fructose 6-phosphotransferase;manno(fructo)kinase (EC 2.7.1.4), encoded by WP_007125843.1.
Subsystem: sucrose degradation VII (sucrose 3-dehydrogenase)

- isopentenyl diphosphate + geranyl diphosphate -> (2E,6E)-farnesyl diphosphate + diphosphate in the system. farnesyl diphosphate synthase;omega,E,E-farnesyl diphosphate synthase;farnesyl pyrophosphate synthase (EC 2.5.1.10), encoded by WP_007125352.1.
- isopentenyl diphosphate + (2E,6E)-farnesyl diphosphate -> geranylgeranyl diphosphate + diphosphate in the system. geranylgeranyl pyrophosphate synthase;geranylgeranyl diohosphate synthase;geranylgeranyl diphosphate synthase;omega,E,E,E-geranyl-geranyl diphosphate synthase;farnesyltranstransferase;fusicoccadiene synthase (EC 2.5.1.29), encoded by WP_007125352.1.
Subsystem: methyl phomopsenoate biosynthesis

- methylglyoxal + NADPH + H+ -> acetol + NADP+ in the system. methylglyoxal reductase, encoded by WP_007125888.1.
Subsystem: detoxification of reactive carbonyls in chloroplasts

- methylglyoxal + NADPH + H+ -> acetol + NADP+ in the system. methylglyoxal reductase, encoded by WP_007125888.1.
Subsystem: methylglyoxal degradation III

- 4-(gamma-L-glutamylamino)butanal + NAD(P)+ + H2O -> 4-(gamma-L-glutamylamino)butanoate + NADH-P-OR-NOP + 2 H+ in the system. gamma-glutamyl-gamma-aminobutyraldehyde dehydrogenase (EC 1.2.1.99), encoded by WP_007127175.1.
- 4-(gamma-L-glutamylamino)butanoate + H2O -> 4-aminobutanoate + L-glutamate in the system. gamma-glutamyl-gamma-aminobutyrate hydrolase (EC 3.5.1.94), encoded by WP_007125944.1.
Subsystem: putrescine degradation II

- isopentenyl diphosphate + (2E,6E)-farnesyl diphosphate -> geranylgeranyl diphosphate + diphosphate in the system. geranylgeranyl pyrophosphate synthase;geranylgeranyl diohosphate synthase;geranylgeranyl diphosphate synthase;omega,E,E,E-geranyl-geranyl diphosphate synthase;farnesyltranstransferase;fusicoccadiene synthase (EC 2.5.1.29), encoded by WP_007125352.1.
Subsystem: brassicicene C biosynthesis

- isopentenyl diphosphate + (2E,6E)-farnesyl diphosphate -> geranylgeranyl diphosphate + diphosphate in the system. geranylgeranyl pyrophosphate synthase;geranylgeranyl diohosphate synthase;geranylgeranyl diphosphate synthase;omega,E,E,E-geranyl-geranyl diphosphate synthase;farnesyltranstransferase;fusicoccadiene synthase (EC 2.5.1.29), encoded by WP_007125352.1.
Subsystem: fusicoccin A biosynthesis

- isopentenyl diphosphate + (2E,6E)-farnesyl diphosphate -> geranylgeranyl diphosphate + diphosphate in the system. geranylgeranyl pyrophosphate synthase;geranylgeranyl diohosphate synthase;geranylgeranyl diphosphate synthase;omega,E,E,E-geranyl-geranyl diphosphate synthase;farnesyltranstransferase;fusicoccadiene synthase (EC 2.5.1.29), encoded by WP_007125352.1.
Subsystem: geranylgeranyl diphosphate biosynthesis

- isopentenyl diphosphate + (2E,6E)-farnesyl diphosphate -> geranylgeranyl diphosphate + diphosphate in the system. geranylgeranyl pyrophosphate synthase;geranylgeranyl diohosphate synthase;geranylgeranyl diphosphate synthase;omega,E,E,E-geranyl-geranyl diphosphate synthase;farnesyltranstransferase;fusicoccadiene synthase (EC 2.5.1.29), encoded by WP_007125352.1.
Subsystem: ophiobolin F biosynthesis

- isopentenyl diphosphate + (2E,6E)-farnesyl diphosphate -> geranylgeranyl diphosphate + diphosphate in the system. geranylgeranyl pyrophosphate synthase;geranylgeranyl diohosphate synthase;geranylgeranyl diphosphate synthase;omega,E,E,E-geranyl-geranyl diphosphate synthase;farnesyltranstransferase;fusicoccadiene synthase (EC 2.5.1.29), encoded by WP_007125352.1.
Subsystem: paspaline biosynthesis

- isopentenyl diphosphate + (2E,6E)-farnesyl diphosphate -> geranylgeranyl diphosphate + diphosphate in the system. geranylgeranyl pyrophosphate synthase;geranylgeranyl diohosphate synthase;geranylgeranyl diphosphate synthase;omega,E,E,E-geranyl-geranyl diphosphate synthase;farnesyltranstransferase;fusicoccadiene synthase (EC 2.5.1.29), encoded by WP_007125352.1.
Subsystem: plaunotol biosynthesis

- guanosine + H2O -> D-Ribose + guanine in the system. guanosine nucleosidase;guanosine deaminase (EC 3.2.2.1), encoded by WP_007125446.1.
Subsystem: guanosine nucleotides degradation II

- ATP + riboflavin -> ADP + FMN + H+ in the system. riboflavin kinase (EC 2.7.1.26), encoded by WP_007126309.1.
- ATP + FMN + H+ -> FAD + diphosphate in the system. FAD synthetase;FMN adenylyltransferase (EC 2.7.7.2), encoded by WP_007126309.1.
Subsystem: flavin biosynthesis IV (mammalian)

- H2O + xanthosine -> D-Ribose + xanthine in the system. xanthosine nucleosidase (EC 3.2.2.1), encoded by WP_040529328.1.
Subsystem: guanosine nucleotides degradation I

- cytidine + H2O -> cytosine + D-Ribose in the system. cytidine nucleosidase (EC 3.2.2.3), encoded by WP_040529328.1.
Subsystem: pyrimidine ribonucleosides salvage III

- estrone + NADH-P-OR-NOP + H+ -> 17beta-estradiol + NAD(P)+ in the system. estradiol-17beta:NAD(P)+ 17-oxidoreductase;estradiol-17beta dehydrogenase / estrone reductase (EC 1.1.1.62), encoded by WP_007125525.1.
Subsystem: estradiol biosynthesis I (via estrone)

- L-cysteine + -Cys- -> L-alanine + C15812 in the system. cysteine desulfurase;L-cysteine:[protein cysteine] sulfurtransferase, encoded by WP_007125400.1 or WP_007126370.1.
Subsystem: L-alanine biosynthesis III